Pathway: Inositol phosphate metabolism - Bifidobacterium animalis subsp. lactis AD011
KEGG pathway bla00562
Organism: Bifidobacterium animalis subsp. lactis AD011 (Prokaryotes > Bacteria > Actinomycetota > Bifidobacterium)
The steps and any description are KEGG's general ones. This genome's genes are matched to them by orthology.
Class: Metabolism > Carbohydrate metabolism

## Reactions
  1D-myo-Inositol 3-phosphate => myo-Inositol. 1D-myo-Inositol 3-phosphate + H2O <=> myo-Inositol + Orthophosphate (R01187, EC 3.1.3.25). Catalysed by myo-inositol-1(or 4)-monophosphatase: BLA_1167.
  Inositol 1-phosphate => myo-Inositol. Inositol 1-phosphate + H2O <=> myo-Inositol + Orthophosphate (R01185, EC 3.1.3.25). Catalysed by myo-inositol-1(or 4)-monophosphatase: BLA_1167.
  Glycerone phosphate => D-Glyceraldehyde 3-phosphate. D-Glyceraldehyde 3-phosphate <=> Glycerone phosphate (R01015, EC 5.3.1.1). Catalysed by triosephosphate isomerase (TIM): tpiA (BLA_1365).
  1D-myo-Inositol 3-phosphate => 1-Phosphatidyl-1D-myo-inositol 3-phosphate. 1D-myo-Inositol 3-phosphate + CDP-diacylglycerol <=> 1-Phosphatidyl-1D-myo-inositol 3-phosphate + CMP (R13328, EC 2.7.8.-). Catalysed by phosphatidylinositol phosphate synthase: BLA_1347.
  myo-Inositol 4-phosphate => myo-Inositol. myo-Inositol 4-phosphate + H2O <=> myo-Inositol + Orthophosphate (R01186, EC 3.1.3.25). Catalysed by myo-inositol-1(or 4)-monophosphatase: BLA_1167.
  D-Glucose 6-phosphate <=> 1D-myo-Inositol 3-phosphate (R07324, EC 5.5.1.4). Catalysed by myo-inositol-1-phosphate synthase: BLA_0209.
